Metabolic pathways - Bartonella taylorii (part 3 of 4)
KEGG pathway btay01100
Organism: Bartonella taylorii (Prokaryotes > Bacteria > Alphaproteobacteria > Bartonella)
Projected from a reference pathway through KEGG orthologs, so not all of it need apply to this organism.

C5 isoprenoid biosynthesis, non-mevalonate pathway (module M00096, partly present)
6. 2-C-Methyl-D-erythritol 2,4-cyclodiphosphate <=> 1-Hydroxy-2-methyl-2-butenyl 4-diphosphate. 2-C-Methyl-D-erythritol 2,4-cyclodiphosphate + 2 Reduced ferredoxin <=> 1-Hydroxy-2-methyl-2-butenyl 4-diphosphate + H2O + 2 Oxidized ferredoxin (R08689, EC 1.17.7.1). Catalysed by (E)-4-hydroxy-3-methylbut-2-enyl-diphosphate synthase: ispG (LAJ60_05520). Alternatively: 1-Hydroxy-2-methyl-2-butenyl 4-diphosphate + H2O + Oxidized flavodoxin <=> 2-C-Methyl-D-erythritol 2,4-cyclodiphosphate + Reduced flavodoxin (R10859, EC 1.17.7.3). Catalysed by (E)-4-hydroxy-3-methylbut-2-enyl-diphosphate synthase: ispG.
7. 1-Hydroxy-2-methyl-2-butenyl 4-diphosphate <=> Isopentenyl diphosphate. 1-Hydroxy-2-methyl-2-butenyl 4-diphosphate + 2 Reduced ferredoxin + 2 H+ <=> Isopentenyl diphosphate + 2 Oxidized ferredoxin + H2O (R05884, EC 1.17.7.4). Catalysed by 4-hydroxy-3-methylbut-2-en-1-yl diphosphate reductase: ispH (LAJ60_08085).
8. Isopentenyl diphosphate <=> Dimethylallyl diphosphate. Reaction R01123. No gene is listed for this step.

De novo pyrimidine biosynthesis, glutamine (+ PRPP) => UMP (module M00051, partly present)
1. L-Glutamine <=> Carbamoyl phosphate. 2 ATP + L-Glutamine + HCO3- + H2O <=> 2 ADP + Orthophosphate + L-Glutamate + Carbamoyl phosphate (R00575, EC 6.3.5.5). Catalysed by carbamoyl-phosphate synthase large subunit: carB (LAJ60_03180); carbamoyl-phosphate synthase small subunit: carA (LAJ60_03165).
2. Carbamoyl phosphate <=> N-Carbamoyl-L-aspartate. Carbamoyl phosphate + L-Aspartate <=> Orthophosphate + N-Carbamoyl-L-aspartate (R01397, EC 2.1.3.2). Catalysed by aspartate carbamoyltransferase catalytic subunit: LAJ60_01460.
3. N-Carbamoyl-L-aspartate <=> (S)-Dihydroorotate. (S)-Dihydroorotate + H2O <=> N-Carbamoyl-L-aspartate (R01993, EC 3.5.2.3). Catalysed by dihydroorotase: LAJ60_00205, LAJ60_01465.
4. (S)-Dihydroorotate <=> Orotate. (S)-Dihydroorotate + Quinone <=> Orotate + Hydroquinone (R01868, EC 1.3.5.2). Catalysed by dihydroorotate dehydrogenase: LAJ60_07735.
5. Orotate + 5-Phospho-alpha-D-ribose 1-diphosphate <=> Orotidine 5'-phosphate. Orotidine 5'-phosphate + Diphosphate <=> Orotate + 5-Phospho-alpha-D-ribose 1-diphosphate (R01870, EC 2.4.2.10). Catalysed by orotate phosphoribosyltransferase: pyrE (LAJ60_00150).
6. Orotidine 5'-phosphate <=> UMP. Orotidine 5'-phosphate <=> UMP + CO2 (R00965, EC 4.1.1.23). Catalysed by orotidine-5'-phosphate decarboxylase: pyrF (LAJ60_04190).

Ubiquinone biosynthesis, prokaryotes, chorismate (+ polyprenyl-PP) => ubiquinol (module M00117, partly present)
1. Chorismate <=> 4-Hydroxybenzoate. 4-Hydroxybenzoate + Pyruvate <=> Chorismate (R01302, EC 4.1.3.40). Catalysed by chorismate lyase: ubiC (LAJ60_03160).
2. 4-Hydroxybenzoate + all-trans-Polyprenyl diphosphate <=> 4-Hydroxy-3-polyprenylbenzoate. all-trans-Polyprenyl diphosphate + 4-Hydroxybenzoate <=> 4-Hydroxy-3-polyprenylbenzoate + Diphosphate (R05000, EC 2.5.1.39). Catalysed by 4-hydroxybenzoate polyprenyltransferase: ubiA (LAJ60_08020).
3. 4-Hydroxy-3-polyprenylbenzoate <=> 2-Polyprenylphenol. Reaction R04985. No gene is listed for this step.
4. 2-Polyprenylphenol <=> 2-Polyprenyl-6-hydroxyphenol. Reaction R08768. No gene is listed for this step.
5. 2-Polyprenyl-6-hydroxyphenol <=> 2-Polyprenyl-6-methoxyphenol. 2-Polyprenyl-6-hydroxyphenol + S-Adenosyl-L-methionine <=> 2-Polyprenyl-6-methoxyphenol + S-Adenosyl-L-homocysteine (R08769, EC 2.1.1.222). Catalysed by 2-polyprenyl-6-hydroxyphenyl methylase / 3-demethylubiquinone-9 3-methyltransferase: ubiG (LAJ60_07860).
6. 2-Polyprenyl-6-methoxyphenol <=> 2-Methoxy-6-all-trans-polyprenyl-1,4-benzoquinol. 2-Polyprenyl-6-methoxyphenol + Oxygen <=> 2-Methoxy-6-all-trans-polyprenyl-1,4-benzoquinol + H2O (R12658, EC 1.14.13.-). Catalysed by 2-octaprenyl-6-methoxyphenol hydroxylase: LAJ60_01285, LAJ60_05665.
7. 2-Methoxy-6-all-trans-polyprenyl-1,4-benzoquinol <=> 5-Methoxy-2-methyl-3-(all-trans-polyprenyl)benzene-1,4-diol. S-Adenosyl-L-methionine + 2-Methoxy-6-all-trans-polyprenyl-1,4-benzoquinol <=> S-Adenosyl-L-homocysteine + 5-Methoxy-2-methyl-3-(all-trans-polyprenyl)benzene-1,4-diol (R09737, EC 2.1.1.201). Catalysed by demethylmenaquinone methyltransferase / 2-methoxy-6-polyprenyl-1,4-benzoquinol methylase: ubiE (LAJ60_06400).
8. 5-Methoxy-2-methyl-3-(all-trans-polyprenyl)benzene-1,4-diol <=> 3-Demethylubiquinol. Reaction R12067. No gene is listed for this step.
9. 3-Demethylubiquinol <=> Ubiquinol. S-Adenosyl-L-methionine + 3-Demethylubiquinol <=> S-Adenosyl-L-homocysteine + Ubiquinol (R12657, EC 2.1.1.64). Catalysed by 2-polyprenyl-6-hydroxyphenyl methylase / 3-demethylubiquinone-9 3-methyltransferase: ubiG.

Pyridoxal phosphate biosynthesis, erythrose-4P => pyridoxal-P (module M00124, partly present)
1. D-Erythrose 4-phosphate <=> 4-Phospho-D-erythronate. Reaction R01825. No gene is listed for this step.
2. 4-Phospho-D-erythronate <=> 2-Oxo-3-hydroxy-4-phosphobutanoate. Reaction R04210. No gene is listed for this step.
3. 2-Oxo-3-hydroxy-4-phosphobutanoate <=> O-Phospho-4-hydroxy-L-threonine. O-Phospho-4-hydroxy-L-threonine + 2-Oxoglutarate <=> 2-Oxo-3-hydroxy-4-phosphobutanoate + L-Glutamate (R05085, EC 2.6.1.52). Catalysed by phosphoserine aminotransferase: LAJ60_07690.
4. O-Phospho-4-hydroxy-L-threonine <=> 2-Amino-3-oxo-4-phosphonooxybutyrate. O-Phospho-4-hydroxy-L-threonine + NAD+ <=> 2-Amino-3-oxo-4-phosphonooxybutyrate + NADH + H+ (R05681, EC 1.1.1.262). Catalysed by 4-hydroxythreonine-4-phosphate dehydrogenase: pdxA (LAJ60_00325).
5. 2-Amino-3-oxo-4-phosphonooxybutyrate <=> 3-Amino-2-oxopropyl phosphate. 2-Amino-3-oxo-4-phosphonooxybutyrate <=> 3-Amino-2-oxopropyl phosphate + CO2 (R07406, EC 1.1.1.262). Catalysed by 4-hydroxythreonine-4-phosphate dehydrogenase: pdxA.
6. 3-Amino-2-oxopropyl phosphate <=> Pyridoxine phosphate. 3-Amino-2-oxopropyl phosphate + 1-Deoxy-D-xylulose 5-phosphate <=> Pyridoxine phosphate + Orthophosphate + 2 H2O (R05838, EC 2.6.99.2). Catalysed by pyridoxine 5-phosphate synthase: LAJ60_02500.
7. Pyridoxine phosphate <=> Pyridoxal phosphate. Pyridoxine phosphate + Oxygen <=> Hydrogen peroxide + Pyridoxal phosphate (R00278, EC 1.4.3.5). Catalysed by pyridoxamine 5'-phosphate oxidase: pdxH (LAJ60_08025).

Thiamine biosynthesis, prokaryotes, AIR (+ DXP/glycine) => TMP/TPP (module M00895, partly present)
1. Sulfur-carrier protein <=> Adenylyl-[sulfur-carrier protein]. Reaction R07459. No gene is listed for this step.
2. Adenylyl-[sulfur-carrier protein] <=> Thiocarboxy-[sulfur-carrier protein]. Reaction R07461. No gene is listed for this step.
3. New starting compound: Glycine <=> Iminoglycine. Glycine + Oxygen <=> Iminoglycine + Hydrogen peroxide (R07463, EC 1.4.3.19). Catalysed by glycine oxidase: LAJ60_00075.
4. 1-Deoxy-D-xylulose 5-phosphate + Iminoglycine + Thiocarboxy-[sulfur-carrier protein] <=> 2-[(2R,5Z)-2-Carboxy-4-methylthiazol-5(2H)-ylidene]ethyl phosphate. 1-Deoxy-D-xylulose 5-phosphate + Iminoglycine + Thiocarboxy-[sulfur-carrier protein] <=> 2-[(2R,5Z)-2-Carboxy-4-methylthiazol-5(2H)-ylidene]ethyl phosphate + Sulfur-carrier protein + 2 H2O (R10247, EC 2.8.1.10). Catalysed by thiazole synthase: LAJ60_00065.
5. 2-[(2R,5Z)-2-Carboxy-4-methylthiazol-5(2H)-ylidene]ethyl phosphate <=> 2-(2-Carboxy-4-methylthiazol-5-yl)ethyl phosphate. Reaction R09977. No gene is listed for this step.
6. New starting compound: Aminoimidazole ribotide <=> 4-Amino-2-methyl-5-(phosphooxymethyl)pyrimidine. Aminoimidazole ribotide + S-Adenosyl-L-methionine <=> 4-Amino-2-methyl-5-(phosphooxymethyl)pyrimidine + 5'-Deoxyadenosine + L-Methionine + Formate + CO (R03472, EC 4.1.99.17). Catalysed by phosphomethylpyrimidine synthase: thiC (LAJ60_00080).
7. 4-Amino-2-methyl-5-(phosphooxymethyl)pyrimidine <=> 4-Amino-5-hydroxymethyl-2-methylpyrimidine diphosphate. ATP + 4-Amino-2-methyl-5-(phosphooxymethyl)pyrimidine <=> ADP + 4-Amino-5-hydroxymethyl-2-methylpyrimidine diphosphate (R04509, EC 2.7.4.7). Catalysed by hydroxymethylpyrimidine/phosphomethylpyrimidine kinase: thiD (LAJ60_06020), LAJ60_08565.
8. 4-Amino-5-hydroxymethyl-2-methylpyrimidine diphosphate + 2-(2-Carboxy-4-methylthiazol-5-yl)ethyl phosphate <=> Thiamin monophosphate. 4-Amino-5-hydroxymethyl-2-methylpyrimidine diphosphate + 2-(2-Carboxy-4-methylthiazol-5-yl)ethyl phosphate <=> Thiamin monophosphate + Diphosphate + CO2 (R10712, EC 2.5.1.3). Catalysed by thiamine-phosphate pyrophosphorylase: LAJ60_08570.
9. Thiamin monophosphate <=> Thiamin diphosphate. Reaction R00617. No gene is listed for this step.

Phenylalanine biosynthesis, chorismate => phenylpyruvate => phenylalanine (module M00024, partly present)
1. Chorismate <=> Prephenate (R01715, EC 5.4.99.5). Catalysed by chorismate mutase: LAJ60_05890.
2. Prephenate <=> Phenylpyruvate. Prephenate <=> Phenylpyruvate + H2O + CO2 (R01373, EC 4.2.1.51). Catalysed by prephenate dehydratase: LAJ60_07370.
3. Phenylpyruvate <=> L-Phenylalanine. L-Phenylalanine + 2-Oxoglutarate <=> Phenylpyruvate + L-Glutamate (R00694, EC 2.6.1.1). Catalysed by aspartate aminotransferase: LAJ60_03190.

CMP-KDO biosynthesis, ribulose-5P => CMP-KDO (module M00063, partly present)
1. D-Ribulose 5-phosphate <=> D-Arabinose 5-phosphate. D-Arabinose 5-phosphate <=> D-Ribulose 5-phosphate (R01530, EC 5.3.1.13). Catalysed by arabinose-5-phosphate isomerase: LAJ60_07065.
2. D-Arabinose 5-phosphate <=> 3-Deoxy-D-manno-octulosonate 8-phosphate. 3-Deoxy-D-manno-octulosonate 8-phosphate + Orthophosphate <=> Phosphoenolpyruvate + D-Arabinose 5-phosphate + H2O (R03254, EC 2.5.1.55). Catalysed by 2-dehydro-3-deoxyphosphooctonate aldolase (KDO 8-P synthase): kdsA (LAJ60_00470).
3. 3-Deoxy-D-manno-octulosonate 8-phosphate <=> 3-Deoxy-D-manno-octulosonate. Reaction R03350. No gene is listed for this step.
4. 3-Deoxy-D-manno-octulosonate <=> CMP-3-deoxy-D-manno-octulosonate. CTP + 3-Deoxy-D-manno-octulosonate <=> Diphosphate + CMP-3-deoxy-D-manno-octulosonate (R03351, EC 2.7.7.38). Catalysed by 3-deoxy-manno-octulosonate cytidylyltransferase (CMP-KDO synthetase): LAJ60_07375.

Pantothenate biosynthesis, valine/L-aspartate => pantothenate (module M00119, partly present)
1. L-Valine <=> 3-Methyl-2-oxobutanoic acid. Reaction R01214 (LAJ60_02005), as in step 5 of module M00019.
2. 3-Methyl-2-oxobutanoic acid <=> 2-Dehydropantoate. 5,10-Methylenetetrahydrofolate + 3-Methyl-2-oxobutanoic acid + H2O <=> Tetrahydrofolate + 2-Dehydropantoate (R01226, EC 2.1.2.11). Catalysed by 3-methyl-2-oxobutanoate hydroxymethyltransferase: panB (LAJ60_00190).
3. 2-Dehydropantoate <=> (R)-Pantoate. Reaction R02472. No gene is listed for this step.
4. New starting compound: L-Aspartate <=> beta-Alanine. Reaction R00489. No gene is listed for this step.
5. (R)-Pantoate + beta-Alanine <=> Pantothenate. ATP + (R)-Pantoate + beta-Alanine <=> AMP + Diphosphate + Pantothenate (R02473, EC 6.3.2.1). Catalysed by pantoate--beta-alanine ligase: panC (LAJ60_00185).

Thiamine salvage pathway, HMP/HET => TMP (module M00899, partly present)
1. 5-(2-Hydroxyethyl)-4-methylthiazole <=> 4-Methyl-5-(2-phosphooxyethyl)thiazole. Reaction R04448. No gene is listed for this step.
2. New starting compound: 4-Amino-5-hydroxymethyl-2-methylpyrimidine <=> 4-Amino-2-methyl-5-(phosphooxymethyl)pyrimidine. ATP + 4-Amino-5-hydroxymethyl-2-methylpyrimidine <=> ADP + 4-Amino-2-methyl-5-(phosphooxymethyl)pyrimidine (R03471, EC 2.7.1.49). Catalysed by hydroxymethylpyrimidine/phosphomethylpyrimidine kinase: thiD, LAJ60_08565.
3. 4-Amino-2-methyl-5-(phosphooxymethyl)pyrimidine <=> 4-Amino-5-hydroxymethyl-2-methylpyrimidine diphosphate. Reaction R04509 (thiD, LAJ60_08565), as in step 7 of module M00895.
4. 4-Amino-5-hydroxymethyl-2-methylpyrimidine diphosphate + 4-Methyl-5-(2-phosphooxyethyl)thiazole <=> Thiamin monophosphate. 4-Amino-5-hydroxymethyl-2-methylpyrimidine diphosphate + 4-Methyl-5-(2-phosphooxyethyl)thiazole <=> Diphosphate + Thiamin monophosphate (R03223, EC 2.5.1.3). Catalysed by thiamine-phosphate pyrophosphorylase: LAJ60_08570.

Serine biosynthesis, glycerate-3P => serine (module M00020, partly present)
1. 3-Phospho-D-glycerate <=> 3-Phosphonooxypyruvate. 3-Phospho-D-glycerate + NAD+ <=> 3-Phosphonooxypyruvate + NADH + H+ (R01513, EC 1.1.1.95). Catalysed by D-3-phosphoglycerate dehydrogenase / 2-oxoglutarate reductase: LAJ60_02830.
2. 3-Phosphonooxypyruvate <=> O-Phospho-L-serine. O-Phospho-L-serine + 2-Oxoglutarate <=> 3-Phosphonooxypyruvate + L-Glutamate (R04173, EC 2.6.1.52). Catalysed by phosphoserine aminotransferase: LAJ60_07690.
3. O-Phospho-L-serine <=> L-Serine. Reaction R00582. No gene is listed for this step.

C10-C20 isoprenoid biosynthesis, bacteria (module M00364, partly present)
1. Dimethylallyl diphosphate + Isopentenyl diphosphate <=> Geranyl diphosphate. Dimethylallyl diphosphate + Isopentenyl diphosphate <=> Diphosphate + Geranyl diphosphate (R01658, EC 2.5.1.1). Catalysed by farnesyl diphosphate synthase: LAJ60_05515.
2. Geranyl diphosphate + Isopentenyl diphosphate <=> trans,trans-Farnesyl diphosphate. Geranyl diphosphate + Isopentenyl diphosphate <=> Diphosphate + trans,trans-Farnesyl diphosphate (R02003, EC 2.5.1.10). Catalysed by farnesyl diphosphate synthase: LAJ60_05515.
3. trans,trans-Farnesyl diphosphate + Isopentenyl diphosphate <=> Geranylgeranyl diphosphate. Reaction R02061. No gene is listed for this step.

Methionine degradation (module M00035, partly present)
1. L-Methionine <=> S-Adenosyl-L-methionine. Orthophosphate + Diphosphate + S-Adenosyl-L-methionine <=> ATP + L-Methionine + H2O (R00177, EC 2.5.1.6). Catalysed by S-adenosylmethionine synthetase: metK (LAJ60_07285).
2. S-Adenosyl-L-methionine <=> S-Adenosyl-L-homocysteine. Reaction R04858. No gene is listed for this step.
3. S-Adenosyl-L-homocysteine <=> L-Homocysteine. S-Adenosyl-L-homocysteine + H2O <=> Adenosine + L-Homocysteine (R00192, EC 3.13.2.1). Catalysed by adenosylhomocysteinase: ahcY (LAJ60_06365).
4. L-Serine + L-Homocysteine <=> L-Cystathionine. Reaction R01290. No gene is listed for this step.

UDP-Glc biosynthesis, Glc => UDP-Glc (module M00549, partly present)
1. alpha-D-Glucose <=> alpha-D-Glucose 6-phosphate. Reaction R01786 or R02189. No gene is listed for this step.
2. alpha-D-Glucose 6-phosphate <=> D-Glucose 1-phosphate. D-Glucose 1-phosphate <=> alpha-D-Glucose 6-phosphate (R00959, EC 5.4.2.2). Catalysed by phosphoglucomutase: LAJ60_04175.
3. D-Glucose 1-phosphate <=> UDP-glucose. UTP + D-Glucose 1-phosphate <=> Diphosphate + UDP-glucose (R00289, EC 2.7.7.9). Catalysed by UTP--glucose-1-phosphate uridylyltransferase: galU (LAJ60_07060).

Further reactions
  5'-Methylthioadenosine <=> S-Methyl-5-thio-D-ribose 1-phosphate. 5'-Methylthioadenosine + Orthophosphate <=> Adenine + S-Methyl-5-thio-D-ribose 1-phosphate (R01402, EC 2.4.2.28). Catalysed by purine-nucleoside/S-methyl-5'-thioadenosine phosphorylase / adenosine deaminase: pgeF (LAJ60_03285).
  Geranylgeranyl diphosphate <=> Prephytoene diphosphate. 2 Geranylgeranyl diphosphate <=> Diphosphate + Prephytoene diphosphate (R02065, EC 2.5.1.32). Catalysed by 15-cis-phytoene synthase: LAJ60_00445.
  Prephytoene diphosphate <=> 15-cis-Phytoene. Prephytoene diphosphate <=> Diphosphate + 15-cis-Phytoene (R04218, EC 2.5.1.32). Catalysed by 15-cis-phytoene synthase: LAJ60_00445.
  Hydrogenobyrinate a,c diamide <=> Cob(II)yrinate a,c diamide. Hydrogenobyrinate a,c diamide + Cobalt ion + ATP + H2O <=> Cob(II)yrinate a,c diamide + Orthophosphate + ADP + H+ (R05227, EC 6.6.1.2). Catalysed by cobaltochelatase CobS: cobS (LAJ60_05830); cobaltochelatase CobT: cobT (LAJ60_05835).
  L-Glutamate <=> L-Glutamyl-tRNA(Glu). tRNA(Glu) + L-Glutamate + ATP <=> L-Glutamyl-tRNA(Glu) + Diphosphate + AMP (R05578, EC 6.1.1.17). Catalysed by glutamyl-tRNA synthetase: gltX (LAJ60_00825), gltX (LAJ60_00860).
  Guanosine <=> alpha-D-Ribose 1-phosphate. Guanosine + Orthophosphate <=> Guanine + alpha-D-Ribose 1-phosphate (R02147, EC 2.4.2.1). Catalysed by purine-nucleoside/S-methyl-5'-thioadenosine phosphorylase / adenosine deaminase: pgeF.
  Demethylmenaquinol <=> Menaquinol. Demethylmenaquinol + S-Adenosyl-L-methionine <=> Menaquinol + S-Adenosyl-L-homocysteine (R09736, EC 2.1.1.163). Catalysed by demethylmenaquinone methyltransferase / 2-methoxy-6-polyprenyl-1,4-benzoquinol methylase: ubiE.
  Dimethylbenzimidazole <=> N1-(5-Phospho-alpha-D-ribosyl)-5,6-dimethylbenzimidazole. Nicotinate D-ribonucleotide + Dimethylbenzimidazole <=> Nicotinate + N1-(5-Phospho-alpha-D-ribosyl)-5,6-dimethylbenzimidazole + H+ (R04148, EC 2.4.2.21). Catalysed by nicotinate-nucleotide--dimethylbenzimidazole phosphoribosyltransferase: cobT (LAJ60_01515).
  Nicotinate D-ribonucleotide <=> Deamino-NAD+. ATP + Nicotinate D-ribonucleotide <=> Diphosphate + Deamino-NAD+ (R03005, EC 2.7.7.18). Catalysed by nicotinate-nucleotide adenylyltransferase: LAJ60_06985.
  Deamino-NAD+ <=> NAD+. ATP + Deamino-NAD+ + Ammonia <=> AMP + Diphosphate + NAD+ (R00189, EC 6.3.1.5). Catalysed by NAD+ synthase: LAJ60_00855.
  (Z)-But-2-ene-1,2,3-tricarboxylate <=> (2S,3R)-3-Hydroxybutane-1,2,3-tricarboxylate. (2S,3R)-3-Hydroxybutane-1,2,3-tricarboxylate <=> (Z)-But-2-ene-1,2,3-tricarboxylate + H2O (R04425, EC 4.2.1.99). Catalysed by aconitate hydratase A / 2-methylisocitrate dehydratase: acnA.
  L-Leucine <=> 4-Methyl-2-oxopentanoate. L-Leucine + 2-Oxoglutarate <=> 4-Methyl-2-oxopentanoate + L-Glutamate (R01090, EC 2.6.1.42). Catalysed by branched-chain amino acid aminotransferase: LAJ60_02005.
  Oxaloacetate <=> L-Aspartate. L-Aspartate + 2-Oxoglutarate <=> Oxaloacetate + L-Glutamate (R00355, EC 2.6.1.1). Catalysed by aspartate aminotransferase: LAJ60_03190.
  Anthraniloyl-CoA <=> 2-Methylquinolin-4-ol. Anthraniloyl-CoA + 2 Malonyl-CoA <=> 2-Methylquinolin-4-ol + 3 CO2 + 3 CoA (R12049, EC 2.3.1.-). Catalysed by acyl carrier protein: LAJ60_00300.
  Acetate <=> Acetyl-CoA. ATP + Acetate + CoA <=> AMP + Diphosphate + Acetyl-CoA (R00235, EC 6.2.1.1). Catalysed by acetyl-CoA synthetase: acs (LAJ60_05615).
  Adenosine <=> Inosine. Adenosine + H2O <=> Inosine + Ammonia (R01560, EC 3.5.4.4). Catalysed by purine-nucleoside/S-methyl-5'-thioadenosine phosphorylase / adenosine deaminase: pgeF.
  Inosine <=> Hypoxanthine. Inosine + Orthophosphate <=> Hypoxanthine + alpha-D-Ribose 1-phosphate (R01863, EC 2.4.2.1). Catalysed by purine-nucleoside/S-methyl-5'-thioadenosine phosphorylase / adenosine deaminase: pgeF.
  Thiamine <=> Thiamin diphosphate. ATP + Thiamine <=> AMP + Thiamin diphosphate (R00619, EC 2.7.6.2). Catalysed by thiamine pyrophosphokinase: LAJ60_05480.
  2-trans,6-trans-Farnesal <=> Farnesoic acid. 2-trans,6-trans-Farnesal + NAD+ + H2O <=> Farnesoic acid + NADH + H+ (R08146, EC 1.2.1.3). Catalysed by aldehyde dehydrogenase (NAD+): LAJ60_07715.
  L-Histidine <=> Urocanate. L-Histidine <=> Urocanate + Ammonia (R01168, EC 4.3.1.3). Catalysed by histidine ammonia-lyase: hutH (LAJ60_00880).
  L-Threonine <=> 2-Oxobutanoate. L-Threonine <=> 2-Oxobutanoate + Ammonia (R00996, EC 4.3.1.19). Catalysed by threonine dehydratase: ilvA (LAJ60_02370).
  Ammonia <=> L-Glutamine. ATP + L-Glutamate + Ammonia <=> ADP + Orthophosphate + L-Glutamine (R00253, EC 6.3.1.2). Catalysed by glutamine synthetase: glnA (LAJ60_02080), LAJ60_07785.
  (2R)-3-Sulfolactate <=> 3-Sulfopyruvate. (2R)-3-Sulfolactate + NAD+ <=> 3-Sulfopyruvate + NADH + H+ (R07136, EC 1.1.1.37). Catalysed by malate dehydrogenase: mdh.
  L-Tyrosine <=> 3-(4-Hydroxyphenyl)pyruvate. L-Tyrosine + 2-Oxoglutarate <=> 3-(4-Hydroxyphenyl)pyruvate + L-Glutamate (R00734, EC 2.6.1.1). Catalysed by aspartate aminotransferase: LAJ60_03190.
  L-Serine <=> Pyruvate. L-Serine <=> Pyruvate + Ammonia (R00220, EC 4.3.1.17, 4.3.1.19). Catalysed by L-serine dehydratase: LAJ60_00695; threonine dehydratase: ilvA.
  3-Aminopropanal <=> beta-Alanine. 3-Aminopropanal + NAD+ + H2O <=> beta-Alanine + NADH + H+ (R00904, EC 1.2.1.3). Catalysed by aldehyde dehydrogenase (NAD+): LAJ60_07715.
  1D-myo-Inositol 3-phosphate <=> myo-Inositol. 1D-myo-Inositol 3-phosphate + H2O <=> myo-Inositol + Orthophosphate (R01187, EC 3.1.3.25). Catalysed by myo-inositol-1(or 4)-monophosphatase: LAJ60_05390, LAJ60_07535.
  N4-Acetylaminobutanal <=> 4-Acetamidobutanoate. N4-Acetylaminobutanal + NAD+ + H2O <=> 4-Acetamidobutanoate + NADH + H+ (R05050, EC 1.2.1.3). Catalysed by aldehyde dehydrogenase (NAD+): LAJ60_07715.
  gamma-L-Glutamylputrescine <=> gamma-Glutamyl-gamma-aminobutyraldehyde. gamma-L-Glutamylputrescine + H2O + Oxygen <=> gamma-Glutamyl-gamma-aminobutyraldehyde + Ammonia + Hydrogen peroxide (R07415, EC 1.4.3.-). Catalysed by gamma-glutamylputrescine oxidase: LAJ60_07790.
  1-Acyl-sn-glycerol 3-phosphate <=> Phosphatidate. Phosphatidate + CoA <=> 1-Acyl-sn-glycerol 3-phosphate + Acyl-CoA (R02241, EC 2.3.1.51). Catalysed by 1-acyl-sn-glycerol-3-phosphate acyltransferase: LAJ60_06025.
  2,5-Dioxopentanoate <=> 2-Oxoglutarate. 2,5-Dioxopentanoate + NADP+ + H2O <=> 2-Oxoglutarate + NADPH + H+ (R00264, EC 1.2.1.3). Catalysed by aldehyde dehydrogenase (NAD+): LAJ60_07715.
  (S)-1-Pyrroline-5-carboxylate <=> L-Proline. L-Proline + NAD+ <=> (S)-1-Pyrroline-5-carboxylate + NADH + H+ (R01248, EC 1.5.1.2). Catalysed by pyrroline-5-carboxylate reductase: LAJ60_04370.
  N-Acetylmuramate <=> N-Acetylmuramic acid alpha-1-phosphate. N-Acetylmuramate + ATP <=> N-Acetylmuramic acid alpha-1-phosphate + ADP (R11024, EC 2.7.1.221). Catalysed by N-acetylmuramate 1-kinase: tsaE (LAJ60_06355).
  Prephenate <=> 3-(4-Hydroxyphenyl)pyruvate. Prephenate + NAD+ <=> 3-(4-Hydroxyphenyl)pyruvate + CO2 + NADH + H+ (R01728, EC 1.3.1.12). Catalysed by cyclohexadieny/prephenate dehydrogenase: LAJ60_05985.
  L-Arogenate <=> L-Tyrosine. L-Arogenate + NAD+ <=> L-Tyrosine + CO2 + NADH + H+ (R00732, EC 1.3.1.43). Catalysed by cyclohexadieny/prephenate dehydrogenase: LAJ60_05985.
  L-Arogenate <=> L-Phenylalanine. L-Arogenate <=> L-Phenylalanine + H2O + CO2 (R00691, EC 4.2.1.51). Catalysed by prephenate dehydratase: LAJ60_07370.
  L-Ornithine <=> Putrescine. L-Ornithine <=> Putrescine + CO2 (R00670, EC 4.1.1.17). Catalysed by ornithine decarboxylase: LAJ60_03520.
  D-Glucose 1-phosphate <=> D-Glucose 6-phosphate (R08639, EC 5.4.2.2). Catalysed by phosphoglucomutase: LAJ60_04175.
  Ubiquinone + NADH + H+ => Ubiquinol + NAD+. Ubiquinone + NADH + H+ + 4 H+ <=> Ubiquinol + NAD+ + 4 H+ (R11945, EC 7.1.1.2). Catalysed by NADH-quinone oxidoreductase subunit A: LAJ60_01075; NADH-quinone oxidoreductase subunit B: LAJ60_01080; NADH-quinone oxidoreductase subunit C: LAJ60_01085; NADH-quinone oxidoreductase subunit D: LAJ60_01090; NADH-quinone oxidoreductase subunit E: nuoE (LAJ60_01095); NADH-quinone oxidoreductase subunit F: nuoF (LAJ60_01100); NADH-quinone oxidoreductase subunit G: nuoG (LAJ60_01105); NADH-quinone oxidoreductase subunit H: nuoH (LAJ60_01110); NADH-quinone oxidoreductase subunit I: nuoI (LAJ60_01115); NADH-quinone oxidoreductase subunit J: LAJ60_01120; NADH-quinone oxidoreductase subunit K: nuoK (LAJ60_01125); NADH-quinone oxidoreductase subunit L: nuoL (LAJ60_01130); NADH-quinone oxidoreductase subunit M: LAJ60_01135; NADH-quinone oxidoreductase subunit N: nuoN (LAJ60_01140).
  D-Ribose 5-phosphate <=> 5-Phospho-alpha-D-ribose 1-diphosphate. ATP + D-Ribose 5-phosphate <=> AMP + 5-Phospho-alpha-D-ribose 1-diphosphate (R01049, EC 2.7.6.1). Catalysed by ribose-phosphate pyrophosphokinase: LAJ60_03290.
  2-Oxoadipate <=> Glutaryl-CoA. 2-Oxoadipate + CoA + NAD+ <=> Glutaryl-CoA + CO2 + NADH + H+ (R01933, EC 1.2.1.-). Catalysed by dihydrolipoyl dehydrogenase: lpdA; 2-oxoglutarate dehydrogenase E2 component (dihydrolipoamide succinyltransferase): odhB.
  Malonyl-[acyl-carrier protein] + Hexadecanoyl-[acp] <=> 3-Oxostearoyl-[acp]. Hexadecanoyl-[acp] + Malonyl-[acyl-carrier protein] <=> 3-Oxostearoyl-[acp] + Acyl-carrier protein + CO2 (R07762, EC 2.3.1.179, 2.3.1.41). Catalysed by 3-oxoacyl-[acyl-carrier-protein] synthase I: fabB; 3-oxoacyl-[acyl-carrier-protein] synthase II: fabF, LAJ60_01730, LAJ60_01735.
  3-Oxostearoyl-[acp] <=> (3R)-3-Hydroxyoctadecanoyl-[acyl-carrier protein]. 3-Oxostearoyl-[acp] + NADPH + H+ <=> (3R)-3-Hydroxyoctadecanoyl-[acyl-carrier protein] + NADP+ (R07763, EC 1.1.1.100). Catalysed by 3-oxoacyl-[acyl-carrier protein] reductase: fabG.
  (3R)-3-Hydroxyoctadecanoyl-[acyl-carrier protein] <=> (2E)-Octadecenoyl-[acp]. (3R)-3-Hydroxyoctadecanoyl-[acyl-carrier protein] <=> (2E)-Octadecenoyl-[acp] + H2O (R07764, EC 2.3.1.-, 4.2.1.-). Catalysed by 3-hydroxyacyl-[acyl-carrier-protein] dehydratase: fabZ.
  (2E)-Octadecenoyl-[acp] <=> Octadecanoyl-[acyl-carrier protein]. (2E)-Octadecenoyl-[acp] + NADH + H+ <=> Octadecanoyl-[acyl-carrier protein] + NAD+ (R07765, EC 1.3.1.9). Catalysed by enoyl-[acyl-carrier protein] reductase I: fabI.
  Retinol <=> Retinal. Retinol + NAD+ <=> Retinal + NADH + H+ (R02124, EC 1.1.1.1). Catalysed by alcohol dehydrogenase: LAJ60_01740.
  CoA <=> Acyl-carrier protein. CoA + Apo-[acyl-carrier protein] <=> Adenosine 3',5'-bisphosphate + Acyl-carrier protein (R01625, EC 2.7.8.7). Catalysed by holo-[acyl-carrier protein] synthase: acpS (LAJ60_00160).
  Pantetheine 4'-phosphate <=> Dephospho-CoA. Dephospho-CoA + H2O <=> Pantetheine 4'-phosphate + AMP (R03036, EC 3.6.1.9). Catalysed by nucleoside triphosphate diphosphatase: mazG (LAJ60_01750).
  L-Glutamate <=> L-Glutamine. L-Glutamine + H2O <=> L-Glutamate + Ammonia (R00256, EC 3.5.1.2, 6.3.5.5). Catalysed by carbamoyl-phosphate synthase large subunit: carB; carbamoyl-phosphate synthase small subunit: carA; phosphoribosylformylglycinamidine synthase subunit PurQ / glutaminase: purQ.
  L-Glutamate <=> D-Glutamate (R00260, EC 5.1.1.3). Catalysed by glutamate racemase: murI (LAJ60_01370).
  2-Oxoglutarate <=> L-Glutamate. L-Glutamate + NAD+ + H2O <=> 2-Oxoglutarate + Ammonia + NADH + H+ (R00243, EC 1.4.1.2). Catalysed by glutamate dehydrogenase: LAJ60_05905.
  (4R)-4-Hydroxy-2-oxoglutarate <=> L-erythro-4-Hydroxyglutamate. L-erythro-4-Hydroxyglutamate + 2-Oxoglutarate <=> (4R)-4-Hydroxy-2-oxoglutarate + L-Glutamate (R05052, EC 2.6.1.1). Catalysed by aspartate aminotransferase: LAJ60_03190.
  Pyruvate <=> (S)-Lactate. (S)-Lactate + 2 Ferricytochrome c <=> Pyruvate + 2 Ferrocytochrome c + 2 H+ (R00196, EC 1.1.2.3). Catalysed by L-lactate dehydrogenase (cytochrome): lldD (LAJ60_07500).
  Acetate <=> Acetyl adenylate. ATP + Acetate <=> Diphosphate + Acetyl adenylate (R00316, EC 6.2.1.1). Catalysed by acetyl-CoA synthetase: acs.
  Acetyl adenylate <=> Acetyl-CoA. Acetyl adenylate + CoA <=> AMP + Acetyl-CoA (R00236, EC 6.2.1.1). Catalysed by acetyl-CoA synthetase: acs.
  Acetaldehyde <=> Acetate. Acetaldehyde + NAD+ + H2O <=> Acetate + NADH + H+ (R00710, EC 1.2.1.3). Catalysed by aldehyde dehydrogenase (NAD+): LAJ60_07715.
  alpha-D-Ribose 1,2-cyclic phosphate 5-phosphate <=> D-Ribose 1,5-bisphosphate. alpha-D-Ribose 1,2-cyclic phosphate 5-phosphate + H2O <=> D-Ribose 1,5-bisphosphate (R10205, EC 3.1.4.55). Catalysed by phosphoribosyl 1,2-cyclic phosphate phosphodiesterase: LAJ60_01310.
  Pyruvate <=> Acetyl-CoA. Pyruvate + CoA + NAD+ <=> Acetyl-CoA + CO2 + NADH + H+ (R00209, EC 1.2.1.104). Catalysed by pyruvate dehydrogenase E1 component subunit alpha: pdhA (LAJ60_00495); pyruvate dehydrogenase E1 component subunit beta: LAJ60_00500; dihydrolipoyl dehydrogenase: lpdA; pyruvate dehydrogenase E2 component (dihydrolipoyllysine-residue acetyltransferase): LAJ60_00505.
  L-Cysteate <=> 3-Sulfopyruvate. L-Cysteate + 2-Oxoglutarate <=> 3-Sulfopyruvate + L-Glutamate (R02433, EC 2.6.1.1). Catalysed by aspartate aminotransferase: LAJ60_03190.
  D-Alanine <=> D-Alanyl-D-alanine. ATP + 2 D-Alanine <=> ADP + Orthophosphate + D-Alanyl-D-alanine (R01150, EC 6.3.2.4). Catalysed by D-alanine-D-alanine ligase: LAJ60_02985.
  3-Sulfinylpyruvate <=> 3-Sulfino-L-alanine. 3-Sulfino-L-alanine + 2-Oxoglutarate <=> 3-Sulfinylpyruvate + L-Glutamate (R02619, EC 2.6.1.1). Catalysed by aspartate aminotransferase: LAJ60_03190.
  L-Cysteine + [Enzyme]-cysteine <=> [Enzyme]-S-sulfanylcysteine. [Enzyme]-cysteine + L-Cysteine <=> [Enzyme]-S-sulfanylcysteine + L-Alanine (R07460, EC 2.8.1.7). Catalysed by cysteine desulfurase: LAJ60_01225.
  Mercaptopyruvate <=> L-Cysteine. L-Cysteine + 2-Oxoglutarate <=> Mercaptopyruvate + Glutamate (R00896, EC 2.6.1.1). Catalysed by aspartate aminotransferase: LAJ60_03190.
  Phosphoenolpyruvate <=> Pyruvate. Nucleoside triphosphate + Pyruvate <=> NDP + Phosphoenolpyruvate (R02320, EC 2.7.1.40). Catalysed by pyruvate kinase: pyk.
  2-Oxoglutarate <=> Succinyl-CoA. 2-Oxoglutarate + CoA + NAD+ <=> Succinyl-CoA + CO2 + NADH + H+ (R08549, EC 1.2.1.105). Catalysed by 2-oxoglutarate dehydrogenase E1 component: LAJ60_06135; dihydrolipoyl dehydrogenase: lpdA; 2-oxoglutarate dehydrogenase E2 component (dihydrolipoamide succinyltransferase): odhB.
  D-Glutamate <=> D-Glutamine. D-Glutamine + H2O <=> D-Glutamate + Ammonia (R01579, EC 3.5.1.2). Catalysed by phosphoribosylformylglycinamidine synthase subunit PurQ / glutaminase: purQ.
  (S)-Methylmalonate semialdehyde <=> Methylmalonate. (S)-Methylmalonate semialdehyde + NAD+ + H2O <=> Methylmalonate + NADH + H+ (R03869, EC 1.2.1.3). Catalysed by aldehyde dehydrogenase (NAD+): LAJ60_07715.
  Itaconate <=> Itaconyl-CoA. ATP + Itaconate + CoA <=> ADP + Orthophosphate + Itaconyl-CoA (R02404, EC 6.2.1.5). Catalysed by succinyl-CoA synthetase alpha subunit: sucD; succinyl-CoA synthetase beta subunit: sucC.
  GTP <=> GMP. GTP + H2O <=> GMP + Diphosphate (R00426, EC 3.6.1.9). Catalysed by nucleoside triphosphate diphosphatase: mazG.
  GTP <=> Guanosine 3'-diphosphate 5'-triphosphate. ATP + GTP <=> AMP + Guanosine 3'-diphosphate 5'-triphosphate (R00429, EC 2.7.6.5). Catalysed by GTP diphosphokinase / guanosine-3',5'-bis(diphosphate) 3'-diphosphatase: LAJ60_00145.
  Guanosine 3'-diphosphate 5'-triphosphate <=> Guanosine 3',5'-bis(diphosphate). Guanosine 3'-diphosphate 5'-triphosphate + H2O <=> Guanosine 3',5'-bis(diphosphate) + Orthophosphate (R03409, EC 3.6.1.11, 3.6.1.40). Catalysed by exopolyphosphatase / guanosine-5'-triphosphate,3'-diphosphate pyrophosphatase: ppx (LAJ60_01930), LAJ60_06960.
  Guanosine 3',5'-bis(diphosphate) <=> GDP. Guanosine 3',5'-bis(diphosphate) + H2O <=> GDP + Diphosphate (R00336, EC 3.1.7.2). Catalysed by GTP diphosphokinase / guanosine-3',5'-bis(diphosphate) 3'-diphosphatase: LAJ60_00145.
